28088.5 (emmamglass/ProbioticsAndWomensHealth): Chlorocyclohexane and chlorobenzene degradation
Organism: Legionella wadsworthii
11 reactions and 5 genes.
The model file names no subsystems; reactions are grouped by the subsystem or pathway that their identifiers have in BiGG, VMH, KEGG or MetaCyc, so a group may be only a fragment of its pathway.
Gene identifiers with a prefix, such as dia:Dtpsy_1592, appear to be sequence matches in KEGG and can belong to other species.

reaction | equation | compartment | EC | gene rule | PMID
1,3,4,6-Tetrachloro-1,4-cyclohexadiene chlorohydrolase | 1,3,4,6-Tetrachloro-1,4-cyclohexadiene + H2O <=> H+ + Cl- + 2,4,5-Trichloro-2,5-cyclohexadiene-1-ol | cytosol | 3.8.1.5 | dia:Dtpsy_1592 | -
LINB2-RXN | 2,4,5-Trichloro-2,5-cyclohexadiene-1-ol + H2O <=> 2,5-Dichloro-2,5-cyclohexadiene-1,4-diol + H+ + Cl- | cytosol | 3.8.1.5 | dia:Dtpsy_1592 | -
beta-hexachlorocyclohexane halidohydrolase | beta-BHC + H2O <=> beta-2,3,4,5,6-Pentachlorocyclohexanol + H+ + Cl- | cytosol | 3.8.1.5 | dia:Dtpsy_1592 | -
beta-2,3,4,5,6-Pentachlorocyclohexanol halidohydrolase | H2O + beta-2,3,4,5,6-Pentachlorocyclohexanol <=> beta-2,3,5,6-Tetrachloro-1,4-cyclohexanediol + H+ + Cl- | cytosol | 3.8.1.5 | dia:Dtpsy_1592 | -
Chloroacetic acid halidohydrolase | H2O + Chloroacetic acid <=> H+ + Cl- + Glycolate | cytosol | 3.8.1.2, 3.8.1.3 | lcj:NCTC11976_02253 | -
rxn03691 | 3-Chloro-cis,cis-muconate + H+ <=> Protoanemonin + CO2 + Cl- | cytosol | 5.5.1.1 | bgm:CAL15_16890 | -
Protoanemonin lactonohydrolase | Protoanemonin + H2O <=> cis-Acetylacrylate + H+ | cytosol | 3.1.1.45 | eame:GXP68_19990 or aba:Acid345_2787 | -
4-carboxymethylenebut-2-en-4-olide lactonohydrolase | trans-4-Carboxymethylenebut-2-en-4-olide + H2O <=> Maleylacetate + H+ | cytosol | 3.1.1.45 | eame:GXP68_19990 or aba:Acid345_2787 | -
4-Carboxymethylenebut-2-en-4-olide lactonohydrolase | 4-Carboxymethylenebut-2-en-4-olide + H2O <=> H+ + Maleylacetate | cytosol | 3.1.1.45 | eame:GXP68_19990 or aba:Acid345_2787 | -
4-carboxymethylenebut-2-en-4-olide lactonohydrolase | 2,5-Dichloro-carboxymethylenebut-2-en-4-olide + H2O => 2,5-Dichloro-4-oxohex-2-enedioate + H+ | cytosol | 3.1.1.45 | eame:GXP68_19990 or aba:Acid345_2787 | -
2,3,5-trichlorodienelactone lactonohydrolase | 2,3,5-Trichlorodienelactone + H2O => 2,3,5-Trichloromaleylacetate + H+ | cytosol | 3.1.1.45 | eame:GXP68_19990 or aba:Acid345_2787 | -